Phospholipid Biosynthesis CL(14:0/16:0/14:0/16:0) (SMP0576926, PW611699)

Organism: Bacteroides sp. 2_2_4
Category: Metabolite Pathway / Metabolic
Propagated by homology from SMP0001048

Summary
Phospholipids are membrane components in E. coli. The major phospholipids of E. coli are phosphatidylethanolamine, phosphatidylglycerol, and cardiolipin. All phospholipids contain sn-glycerol-3-phosphate esterified with fatty acids at the sn-1 and sn-2 positions. The reaction starts from a glycerone phosphate (dihydroxyacetone phosphate) produced in glycolysis. The glycerone phosphate is transformed into an sn-glycerol 3-phosphate (glycerol 3 phosphate) by NADPH-driven glycerol-3-phosphate dehydrogenase. sn-Glycerol 3-phosphate is transformed to a 1-acyl-sn-glycerol 3-phosphate (lysophosphatidic acid). This can be achieved by an sn-glycerol-3-phosphate acyltransferase that interacts either with a long-chain acyl-CoA or with an acyl-[acp]. The 1-acyl-sn-glycerol 3-phosphate is transformed into a 1,2-diacyl-sn-glycerol 3-phosphate (phosphatidic acid) through a 1-acylglycerol-3-phosphate O-acyltransferase. This compound is then converted into a CPD-diacylglycerol through a CTP phosphatidate cytididyltransferase. CPD-diacylglycerol can be transformed either into an L-1-phosphatidylserine or an L-1-phosphatidylglycerol-phosphate through a phosphatidylserine synthase or a phosphatidylglycerophosphate synthase, respectively. The L-1-phosphatidylserine transforms into L-1-phosphatidylethanolamine through a phosphatidylserine decarboxylase. On the other hand, L-1-phosphatidylglycerol-phosphate gets transformed into an L-1-phosphatidyl-glycerol through a phosphatidylglycerophosphatase. These 2 products combine to produce a cardiolipin and an ethanolamine. The L-1 phosphatidyl-glycerol can also interact with cardiolipin synthase resulting in a glycerol and a cardiolipin.

Reactions among these elements
1. PG(14:0/16:0) => CL(14:0/16:0/14:0/16:0) + Glycerol; enzyme: cardiolipin synthase
2. PA(14:0/16:0) + Hydrogen Ion + Cytidine triphosphate => Pyrophosphate + CDP-DG(14:0/16:0); enzyme: Phosphatidate cytidylyltransferase

Proteins
Glycerol-3-phosphate dehydrogenase; 1-acyl-sn-glycerol-3-phosphate acyltransferase; Phosphatidate cytidylyltransferase; Cardiolipin synthase; Phosphatidylglycerophosphatase A; Pyruvate dehydrogenase

Genes in the diagram
BSCG_03303, BSCG_00813, cdsA, BSCG_03400, BSCG_01943, BSCG_05808, BSCG_00646, pgpA, BSCG_04327

Metabolites
acyl-[acp] ; a holo-[acyl-carrier protein]; Carbon dioxide; CDP-DG(14:0/16:0); CL(14:0/16:0/14:0/16:0); Coenzyme A; Cytidine monophosphate; Cytidine triphosphate; Dihydroxyacetone phosphate; Ethanolamine; Glycerol; Glycerol 3-phosphate; Hydrogen Ion; L-Serine; LysoPA(14:0/0:0); NADP; NADPH; PA(14:0/16:0); PE(14:0/16:0); PG(14:0/16:0); PGP(14:0/16:0); Phosphate; Protein; PS(14:0/16:0); Pyrophosphate; Tetradecanoyl-CoA ; Water